Pathway: Biosynthesis of secondary metabolites - Nitrosopumilus ureiphilus (part 1 of 2)
KEGG pathway nue01110
Organism: Nitrosopumilus ureiphilus (Prokaryotes > Archaea > Nitrososphaerota > Nitrosopumilus)
Genes are placed on KEGG's reference pathway by orthology. The organism may not use every step.
Class: Pathway map

[Valine/isoleucine biosynthesis, pyruvate => valine / 2-oxobutanoate => isoleucine (module M00019, complete in this genome)]
(1) Pyruvate <=> (S)-2-Acetolactate. (S)-2-Acetolactate + CO2 <=> 2 Pyruvate (R00226, EC 2.2.1.6). Catalysed by acetolactate synthase I/II/III large subunit: C5F50_02755, ilvB (C5F50_08110); acetolactate synthase I/III small subunit: C5F50_08105.
(2) (S)-2-Acetolactate <=> 3-Hydroxy-3-methyl-2-oxobutanoic acid (R05071, EC 1.1.1.86). Catalysed by ketol-acid reductoisomerase: C5F50_07605.
(3) 3-Hydroxy-3-methyl-2-oxobutanoic acid <=> (R)-2,3-Dihydroxy-3-methylbutanoate. (R)-2,3-Dihydroxy-3-methylbutanoate + NADP+ <=> 3-Hydroxy-3-methyl-2-oxobutanoic acid + NADPH + H+ (R04440, EC 1.1.1.86). Catalysed by ketol-acid reductoisomerase: C5F50_07605.
- Alternative to steps 2-3: (S)-2-Acetolactate => (R)-2,3-Dihydroxy-3-methylbutanoate. (R)-2,3-Dihydroxy-3-methylbutanoate + NADP+ <=> (S)-2-Acetolactate + NADPH + H+ (R04439, EC 1.1.1.86). Catalysed by ketol-acid reductoisomerase: C5F50_07605.
(4) (R)-2,3-Dihydroxy-3-methylbutanoate <=> 3-Methyl-2-oxobutanoic acid. (R)-2,3-Dihydroxy-3-methylbutanoate <=> 3-Methyl-2-oxobutanoic acid + H2O (R04441, EC 4.2.1.9). Catalysed by dihydroxy-acid dehydratase: ilvD (C5F50_06550).
(5) 3-Methyl-2-oxobutanoic acid <=> L-Valine. L-Valine + 2-Oxoglutarate <=> 3-Methyl-2-oxobutanoic acid + L-Glutamate (R01214, EC 2.6.1.42). Catalysed by branched-chain amino acid aminotransferase: C5F50_01225, C5F50_01605.
(6) New starting compound: 2-Oxobutanoate <=> (S)-2-Aceto-2-hydroxybutanoate. Pyruvate + 2-Oxobutanoate <=> (S)-2-Aceto-2-hydroxybutanoate + CO2 (R08648, EC 2.2.1.6). Catalysed by acetolactate synthase I/II/III large subunit: C5F50_02755, ilvB; acetolactate synthase I/III small subunit: C5F50_08105.
(7) (S)-2-Aceto-2-hydroxybutanoate <=> (R)-3-Hydroxy-3-methyl-2-oxopentanoate (R05069, EC 1.1.1.86). Catalysed by ketol-acid reductoisomerase: C5F50_07605.
(8) (R)-3-Hydroxy-3-methyl-2-oxopentanoate <=> (R)-2,3-Dihydroxy-3-methylpentanoate. (R)-2,3-Dihydroxy-3-methylpentanoate + NADP+ <=> (R)-3-Hydroxy-3-methyl-2-oxopentanoate + NADPH + H+ (R05068, EC 1.1.1.86). Catalysed by ketol-acid reductoisomerase: C5F50_07605.
(9) (R)-2,3-Dihydroxy-3-methylpentanoate <=> (S)-3-Methyl-2-oxopentanoic acid. (R)-2,3-Dihydroxy-3-methylpentanoate <=> (S)-3-Methyl-2-oxopentanoic acid + H2O (R05070, EC 4.2.1.9). Catalysed by dihydroxy-acid dehydratase: ilvD.
(10) (S)-3-Methyl-2-oxopentanoic acid <=> L-Isoleucine. L-Isoleucine + 2-Oxoglutarate <=> (S)-3-Methyl-2-oxopentanoic acid + L-Glutamate (R02199, EC 2.6.1.42). Catalysed by branched-chain amino acid aminotransferase: C5F50_01225, C5F50_01605.

[Threonine biosynthesis, aspartate => homoserine => threonine (module M00018, complete in this genome)]
(1) L-Aspartate <=> 4-Phospho-L-aspartate. ATP + L-Aspartate <=> ADP + 4-Phospho-L-aspartate (R00480, EC 2.7.2.4). Catalysed by aspartate kinase: C5F50_01215, C5F50_12395.
(2) 4-Phospho-L-aspartate <=> L-Aspartate 4-semialdehyde. L-Aspartate 4-semialdehyde + Orthophosphate + NADP+ <=> 4-Phospho-L-aspartate + NADPH + H+ (R02291, EC 1.2.1.11). Catalysed by aspartate-semialdehyde dehydrogenase: asd (C5F50_11560).
(3) L-Aspartate 4-semialdehyde <=> L-Homoserine. L-Homoserine + NAD+ <=> L-Aspartate 4-semialdehyde + NADH + H+ (R01773, EC 1.1.1.3). Catalysed by homoserine dehydrogenase: C5F50_05215. Alternatively: L-Homoserine + NADP+ <=> L-Aspartate 4-semialdehyde + NADPH + H+ (R01775, EC 1.1.1.3). Catalysed by homoserine dehydrogenase: C5F50_05215.
(4) L-Homoserine <=> O-Phospho-L-homoserine. ATP + L-Homoserine <=> ADP + O-Phospho-L-homoserine (R01771, EC 2.7.1.39). Catalysed by homoserine kinase: C5F50_00205.
(5) O-Phospho-L-homoserine <=> L-Threonine. O-Phospho-L-homoserine + H2O <=> L-Threonine + Orthophosphate (R01466, EC 4.2.3.1). Catalysed by threonine synthase: thrC (C5F50_06245), C5F50_11345.

[Leucine biosynthesis, 2-oxoisovalerate => 2-oxoisocaproate (module M00432, complete in this genome)]
(1) 3-Methyl-2-oxobutanoic acid + Acetyl-CoA <=> alpha-Isopropylmalate. alpha-Isopropylmalate + CoA <=> Acetyl-CoA + 3-Methyl-2-oxobutanoic acid + H2O (R01213, EC 2.3.3.13). Catalysed by 2-isopropylmalate synthase: C5F50_08100.
(2) alpha-Isopropylmalate <=> (2R,3S)-3-Isopropylmalate. alpha-Isopropylmalate <=> 2-Isopropylmaleate + H2O (R03968, EC 4.2.1.33). Catalysed by 3-isopropylmalate/(R)-2-methylmalate dehydratase large subunit: C5F50_03070, leuC (C5F50_03080); 3-isopropylmalate/(R)-2-methylmalate dehydratase small subunit: leuD (C5F50_03075), leuD (C5F50_03085). Then: (2R,3S)-3-Isopropylmalate <=> 2-Isopropylmaleate + H2O (R04001, EC 4.2.1.33). Catalysed by 3-isopropylmalate/(R)-2-methylmalate dehydratase large subunit: C5F50_03070, leuC; 3-isopropylmalate/(R)-2-methylmalate dehydratase small subunit: leuD.
(3) (2R,3S)-3-Isopropylmalate => 4-Methyl-2-oxopentanoate. (2R,3S)-3-Isopropylmalate + NAD+ <=> (2S)-2-Isopropyl-3-oxosuccinate + NADH + H+ (R04426, EC 1.1.1.85). Catalysed by 3-isopropylmalate dehydrogenase: C5F50_08095. Then: 4-Methyl-2-oxopentanoate + CO2 <=> (2S)-2-Isopropyl-3-oxosuccinate (R01652). Non-enzymatic.

[dTDP-L-Rha biosynthesis, Glc-1P => dTDP-L-Rha (module M00793, complete in this genome)]
(1) D-Glucose 1-phosphate <=> dTDP-glucose. dTTP + D-Glucose 1-phosphate <=> Diphosphate + dTDP-glucose (R02328, EC 2.7.7.24). Catalysed by glucose-1-phosphate thymidylyltransferase: C5F50_00740.
(2) dTDP-glucose <=> dTDP-4-oxo-6-deoxy-D-glucose. dTDP-glucose <=> dTDP-4-oxo-6-deoxy-D-glucose + H2O (R06513, EC 4.2.1.46). Catalysed by dTDP-glucose 4,6-dehydratase: rfbB (C5F50_00735).
(3) dTDP-4-oxo-6-deoxy-D-glucose <=> dTDP-4-dehydro-beta-L-rhamnose (R06514, EC 5.1.3.13). Catalysed by dTDP-4-dehydrorhamnose 3,5-epimerase: C5F50_00730, rfbC (C5F50_00875).
(4) dTDP-4-dehydro-beta-L-rhamnose <=> dTDP-L-rhamnose. dTDP-L-rhamnose + NADP+ <=> dTDP-4-dehydro-beta-L-rhamnose + NADPH + H+ (R02777, EC 1.1.1.133). Catalysed by dTDP-4-dehydrorhamnose reductase: C5F50_00725, C5F50_00860.

[C10-C20 isoprenoid biosynthesis, bacteria (module M00364, complete in this genome)]
(1) Dimethylallyl diphosphate + Isopentenyl diphosphate <=> Geranyl diphosphate. Dimethylallyl diphosphate + Isopentenyl diphosphate <=> Diphosphate + Geranyl diphosphate (R01658, EC 2.5.1.1). Catalysed by geranylgeranyl diphosphate synthase, type I: C5F50_02270.
(2) Geranyl diphosphate + Isopentenyl diphosphate <=> trans,trans-Farnesyl diphosphate. Geranyl diphosphate + Isopentenyl diphosphate <=> Diphosphate + trans,trans-Farnesyl diphosphate (R02003, EC 2.5.1.10). Catalysed by geranylgeranyl diphosphate synthase, type I: C5F50_02270.
(3) trans,trans-Farnesyl diphosphate + Isopentenyl diphosphate <=> Geranylgeranyl diphosphate. trans,trans-Farnesyl diphosphate + Isopentenyl diphosphate <=> Diphosphate + Geranylgeranyl diphosphate (R02061, EC 2.5.1.29). Catalysed by geranylgeranyl diphosphate synthase, type I: C5F50_02270.

[Histidine biosynthesis, PRPP => histidine (module M00026, partly present)]
(1) 5-Phospho-alpha-D-ribose 1-diphosphate <=> 1-(5-Phospho-D-ribosyl)-ATP. 1-(5-Phospho-D-ribosyl)-ATP + Diphosphate <=> ATP + 5-Phospho-alpha-D-ribose 1-diphosphate (R01071, EC 2.4.2.17). Catalysed by ATP phosphoribosyltransferase: hisG (C5F50_11410).
(2) 1-(5-Phospho-D-ribosyl)-ATP <=> Phosphoribosyl-AMP. Reaction R04035. No gene is listed for this step.
(3) Phosphoribosyl-AMP <=> 5-(5-Phospho-D-ribosylaminoformimino)-1-(5-phosphoribosyl)-imidazole-4-carboxamide. Phosphoribosyl-AMP + H2O <=> 5-(5-Phospho-D-ribosylaminoformimino)-1-(5-phosphoribosyl)-imidazole-4-carboxamide (R04037, EC 3.5.4.19). Catalysed by phosphoribosyl-AMP cyclohydrolase: C5F50_11355.
(4) 5-(5-Phospho-D-ribosylaminoformimino)-1-(5-phosphoribosyl)-imidazole-4-carboxamide <=> N-(5'-Phospho-D-1'-ribulosylformimino)-5-amino-1-(5''-phospho-D-ribosyl)-4-imidazolecarboxamide (R04640, EC 5.3.1.16). Catalysed by phosphoribosylformimino-5-aminoimidazole carboxamide ribotide isomerase: hisA (C5F50_11380).
(5) N-(5'-Phospho-D-1'-ribulosylformimino)-5-amino-1-(5''-phospho-D-ribosyl)-4-imidazolecarboxamide <=> D-erythro-1-(Imidazol-4-yl)glycerol 3-phosphate. N-(5'-Phospho-D-1'-ribulosylformimino)-5-amino-1-(5''-phospho-D-ribosyl)-4-imidazolecarboxamide + L-Glutamine <=> D-erythro-1-(Imidazol-4-yl)glycerol 3-phosphate + 1-(5'-Phosphoribosyl)-5-amino-4-imidazolecarboxamide + L-Glutamate (R04558, EC 4.3.2.10). Catalysed by imidazole glycerol-phosphate synthase subunit HisF: C5F50_11375; imidazole glycerol-phosphate synthase subunit HisH: hisH (C5F50_11385).
(6) D-erythro-1-(Imidazol-4-yl)glycerol 3-phosphate <=> 3-(Imidazol-4-yl)-2-oxopropyl phosphate. D-erythro-1-(Imidazol-4-yl)glycerol 3-phosphate <=> 3-(Imidazol-4-yl)-2-oxopropyl phosphate + H2O (R03457, EC 4.2.1.19). Catalysed by imidazoleglycerol-phosphate dehydratase: C5F50_11390.
(7) 3-(Imidazol-4-yl)-2-oxopropyl phosphate <=> L-Histidinol phosphate. L-Histidinol phosphate + 2-Oxoglutarate <=> 3-(Imidazol-4-yl)-2-oxopropyl phosphate + L-Glutamate (R03243, EC 2.6.1.9). Catalysed by histidinol-phosphate aminotransferase: hisC (C5F50_11400).
(8) L-Histidinol phosphate <=> L-Histidinol. Reaction R03013. No gene is listed for this step.
(9) L-Histidinol <=> L-Histidinal. L-Histidinol + NAD+ <=> L-Histidinal + NADH + H+ (R03012, EC 1.1.1.23). Catalysed by histidinol dehydrogenase: hisD (C5F50_11405).
(10) L-Histidinal <=> L-Histidine. L-Histidinal + H2O + NAD+ <=> L-Histidine + NADH + H+ (R01163, EC 1.1.1.23). Catalysed by histidinol dehydrogenase: hisD.

[C5 isoprenoid biosynthesis, mevalonate pathway, archaea (module M00849, partly present)]
(1) Acetyl-CoA <=> Acetoacetyl-CoA. 2 Acetyl-CoA <=> CoA + Acetoacetyl-CoA (R00238, EC 2.3.1.9). Catalysed by acetyl-CoA C-acetyltransferase: C5F50_06295, C5F50_11950.
(2) Acetoacetyl-CoA + Acetyl-CoA <=> (S)-3-Hydroxy-3-methylglutaryl-CoA. (S)-3-Hydroxy-3-methylglutaryl-CoA + CoA <=> Acetyl-CoA + H2O + Acetoacetyl-CoA (R01978, EC 2.3.3.10). Catalysed by hydroxymethylglutaryl-CoA synthase: C5F50_06220.
(3) (S)-3-Hydroxy-3-methylglutaryl-CoA <=> (R)-Mevalonate. (R)-Mevalonate + CoA + 2 NAD+ <=> (S)-3-Hydroxy-3-methylglutaryl-CoA + 2 NADH + 2 H+ (R02081, EC 1.1.1.88). Catalysed by hydroxymethylglutaryl-CoA reductase: C5F50_11420.
(4) (R)-Mevalonate <=> (R)-5-Phosphomevalonate. ATP + (R)-Mevalonate <=> ADP + (R)-5-Phosphomevalonate (R02245, EC 2.7.1.36). Catalysed by mevalonate kinase: mvk (C5F50_02285).
(5) (R)-5-Phosphomevalonate <=> trans-Anhydromevalonate 5-phosphate. (R)-5-Phosphomevalonate <=> trans-Anhydromevalonate 5-phosphate + H2O (R12894, EC 4.2.1.182). Catalysed by phosphomecalonate degydratase small subunit: C5F50_00270.
(6) trans-Anhydromevalonate 5-phosphate <=> Isopentenyl phosphate. trans-Anhydromevalonate 5-phosphate <=> Isopentenyl phosphate + CO2 (R12895, EC 4.1.1.126). Catalysed by flavin prenyltransferase: C5F50_05800; anhydromevalonate phosphate decarboxylase: C5F50_11630.
(7) From the product of step 3: (R)-Mevalonate <=> (R)-Mevalonate 3-phosphate. Reaction R10779. No gene is listed for this step.
(8) (R)-Mevalonate 3-phosphate <=> (R)-Mevalonate 3,5-bisphosphate. Reaction R10780. No gene is listed for this step.
(9) (R)-Mevalonate 3,5-bisphosphate <=> Isopentenyl phosphate. Reaction R10781. No gene is listed for this step.
(10) Isopentenyl phosphate <=> Isopentenyl diphosphate. ATP + Isopentenyl phosphate <=> ADP + Isopentenyl diphosphate (R10093, EC 2.7.4.26). Catalysed by isopentenyl phosphate kinase: C5F50_02280.
(11) Isopentenyl diphosphate <=> Dimethylallyl diphosphate (R01123, EC 5.3.3.2). Catalysed by isopentenyl-diphosphate Delta-isomerase: C5F50_02275.

[Siroheme biosynthesis, glutamyl-tRNA => siroheme (module M00846, partly present)]
(1) L-Glutamyl-tRNA(Glu) <=> (S)-4-Amino-5-oxopentanoate. L-Glutamyl-tRNA(Glu) + NADPH + H+ <=> (S)-4-Amino-5-oxopentanoate + tRNA(Glu) + NADP+ (R04109, EC 1.2.1.70). Catalysed by glutamyl-tRNA reductase: C5F50_01770, hemA (C5F50_03730).
(2) (S)-4-Amino-5-oxopentanoate <=> 5-Aminolevulinate. 5-Aminolevulinate <=> (S)-4-Amino-5-oxopentanoate (R02272, EC 5.4.3.8). Catalysed by glutamate-1-semialdehyde 2,1-aminomutase: hemL (C5F50_03625), C5F50_07870.
(3) 5-Aminolevulinate <=> Porphobilinogen. 2 5-Aminolevulinate <=> Porphobilinogen + 2 H2O (R00036, EC 4.2.1.24). Catalysed by porphobilinogen synthase: C5F50_03725.
(4) Porphobilinogen <=> Hydroxymethylbilane. 4 Porphobilinogen + H2O <=> Hydroxymethylbilane + 4 Ammonia (R00084, EC 2.5.1.61). Catalysed by hydroxymethylbilane synthase: C5F50_03630.
(5) Hydroxymethylbilane <=> Uroporphyrinogen III. Hydroxymethylbilane <=> Uroporphyrinogen III + H2O (R03165, EC 4.2.1.75). Catalysed by uroporphyrinogen-III synthase: C5F50_03640.
(6) Uroporphyrinogen III <=> Precorrin 2. 2 S-Adenosyl-L-methionine + Uroporphyrinogen III <=> 2 S-Adenosyl-L-homocysteine + Precorrin 2 (R03194, EC 2.1.1.107). Catalysed by uroporphyrin-III C-methyltransferase: cobA (C5F50_03635).
(7) Precorrin 2 <=> Sirohydrochlorin. Precorrin 2 + NAD+ <=> Sirohydrochlorin + NADH + H+ (R03947, EC 1.3.1.76). Catalysed by precorrin-2 dehydrogenase: C5F50_03735.
(8) Sirohydrochlorin <=> Siroheme. Reaction R02864. No gene is listed for this step.

[Shikimate pathway, phosphoenolpyruvate + erythrose-4P => chorismate (module M00022, partly present)]
(1) Phosphoenolpyruvate + D-Erythrose 4-phosphate <=> 2-Dehydro-3-deoxy-D-arabino-heptonate 7-phosphate. Reaction R01826. No gene is listed for this step.
(2) 2-Dehydro-3-deoxy-D-arabino-heptonate 7-phosphate <=> 3-Dehydroquinate. Reaction R03083. No gene is listed for this step.
(3) 3-Dehydroquinate <=> 3-Dehydroshikimate. 3-Dehydroquinate <=> 3-Dehydroshikimate + H2O (R03084, EC 4.2.1.10). Catalysed by 3-dehydroquinate dehydratase I: aroD (C5F50_04210).
(4) 3-Dehydroshikimate <=> Shikimate. Shikimate + NADP+ <=> 3-Dehydroshikimate + NADPH + H+ (R02413, EC 1.1.1.25). Catalysed by shikimate dehydrogenase: aroE (C5F50_04205).
(5) Shikimate <=> Shikimate 3-phosphate. ATP + Shikimate <=> ADP + Shikimate 3-phosphate (R02412, EC 2.7.1.71). Catalysed by shikimate kinase: C5F50_04200.
(6) Shikimate 3-phosphate <=> 5-O-(1-Carboxyvinyl)-3-phosphoshikimate. Phosphoenolpyruvate + Shikimate 3-phosphate <=> Orthophosphate + 5-O-(1-Carboxyvinyl)-3-phosphoshikimate (R03460, EC 2.5.1.19). Catalysed by 3-phosphoshikimate 1-carboxyvinyltransferase: aroA (C5F50_04195).
(7) 5-O-(1-Carboxyvinyl)-3-phosphoshikimate <=> Chorismate. 5-O-(1-Carboxyvinyl)-3-phosphoshikimate <=> Chorismate + Orthophosphate (R01714, EC 4.2.3.5). Catalysed by chorismate synthase: C5F50_04190.

[Tryptophan biosynthesis, chorismate => tryptophan (module M00023, partly present)]
(1) Chorismate <=> Anthranilate. Chorismate + Ammonia <=> Anthranilate + Pyruvate + H2O (R00985, EC 4.1.3.27). Catalysed by anthranilate synthase component I: C5F50_06885; anthranilate synthase component II: C5F50_06890. Alternatively: Chorismate + L-Glutamine <=> Anthranilate + Pyruvate + L-Glutamate (R00986, EC 4.1.3.27). Catalysed by anthranilate synthase component I: C5F50_06885; anthranilate synthase component II: C5F50_06890.
(2) Anthranilate <=> N-(5-Phospho-D-ribosyl)anthranilate. N-(5-Phospho-D-ribosyl)anthranilate + Diphosphate <=> Anthranilate + 5-Phospho-alpha-D-ribose 1-diphosphate (R01073, EC 2.4.2.18). Catalysed by anthranilate phosphoribosyltransferase: trpD (C5F50_06900).
(3) N-(5-Phospho-D-ribosyl)anthranilate <=> 1-(2-Carboxyphenylamino)-1-deoxy-D-ribulose 5-phosphate. Reaction R03509. No gene is listed for this step.
(4) 1-(2-Carboxyphenylamino)-1-deoxy-D-ribulose 5-phosphate <=> Indoleglycerol phosphate. 1-(2-Carboxyphenylamino)-1-deoxy-D-ribulose 5-phosphate <=> Indoleglycerol phosphate + CO2 + H2O (R03508, EC 4.1.1.48). Catalysed by indole-3-glycerol phosphate synthase: C5F50_06905.
(5) Indoleglycerol phosphate <=> L-Tryptophan. L-Serine + Indoleglycerol phosphate <=> L-Tryptophan + D-Glyceraldehyde 3-phosphate + H2O (R02722, EC 4.2.1.20). Catalysed by tryptophan synthase alpha chain: C5F50_06915; tryptophan synthase beta chain: trpB (C5F50_06910).

[Ornithine-ammonia cycle (module M00978, partly present)]
(1) Ammonia <=> L-Glutamine. ATP + L-Glutamate + Ammonia <=> ADP + Orthophosphate + L-Glutamine (R00253, EC 6.3.1.2). Catalysed by glutamine synthetase: glnA (C5F50_10025), glnA (C5F50_12590).
(2) L-Glutamine <=> Carbamoyl phosphate. 2 ATP + L-Glutamine + HCO3- + H2O <=> 2 ADP + Orthophosphate + L-Glutamate + Carbamoyl phosphate (R00575, EC 6.3.5.5). Catalysed by carbamoyl-phosphate synthase small subunit: C5F50_08185.
(3) Carbamoyl phosphate <=> L-Citrulline. Carbamoyl phosphate + L-Ornithine <=> Orthophosphate + L-Citrulline (R01398, EC 2.1.3.3). Catalysed by ornithine carbamoyltransferase: argF (C5F50_02830).
(4) L-Citrulline <=> N-(L-Arginino)succinate. ATP + L-Citrulline + L-Aspartate <=> AMP + Diphosphate + N-(L-Arginino)succinate (R01954, EC 6.3.4.5). Catalysed by argininosuccinate synthase: C5F50_09695.
(5) N-(L-Arginino)succinate <=> L-Arginine. N-(L-Arginino)succinate <=> Fumarate + L-Arginine (R01086, EC 4.3.2.1). Catalysed by argininosuccinate lyase: argH (C5F50_01685).
(6) L-Arginine <=> CO2 + Ammonia. Reaction R13308. No gene is listed for this step.

[Glyoxylate cycle (module M00012, partly present)]
(1) Acetyl-CoA + Oxaloacetate <=> Citrate. Citrate + CoA <=> Acetyl-CoA + H2O + Oxaloacetate (R00351, EC 2.3.3.5). Catalysed by 2-methylcitrate synthase: C5F50_08400.
(2) Citrate <=> cis-Aconitate. Citrate <=> cis-Aconitate + H2O (R01325, EC 4.2.1.3). Catalysed by aconitate hydratase: C5F50_10970.
(3) cis-Aconitate <=> Isocitrate. Isocitrate <=> cis-Aconitate + H2O (R01900, EC 4.2.1.3). Catalysed by aconitate hydratase: C5F50_10970.
(4) Isocitrate <=> Glyoxylate. Reaction R00479. No gene is listed for this step.
(5) Acetyl-CoA + Glyoxylate => (S)-Malate. Reaction R00472 or R00473 then R10612. No gene is listed for this step.
(6) (S)-Malate <=> Oxaloacetate. (S)-Malate + NAD+ <=> Oxaloacetate + NADH + H+ (R00342, EC 1.1.1.37). Catalysed by malate dehydrogenase: C5F50_02405, C5F50_04880.

[Further reactions]
- L-Glutamate <=> L-Glutamyl-tRNA(Glu). tRNA(Glu) + L-Glutamate + ATP <=> L-Glutamyl-tRNA(Glu) + Diphosphate + AMP (R05578, EC 6.1.1.17). Catalysed by glutamyl-tRNA synthetase: gltX (C5F50_02265).
- 2-Phosphoglycolate <=> Glycolate. 2-Phosphoglycolate + H2O <=> Glycolate + Orthophosphate (R01334, EC 3.1.3.18). Catalysed by phosphoglycolate phosphatase: C5F50_04950.
- Glycolate + Oxygen <=> Glyoxylate + Hydrogen peroxide (R00475, EC 1.1.3.15). Catalysed by glycolate dehydrogenase FAD-linked subunit: C5F50_05485.
- Glyoxylate + L-Glutamate <=> 2-Oxoglutarate + Glycine. Glycine + 2-Oxoglutarate <=> Glyoxylate + L-Glutamate (R00372, EC 2.6.1.-). Catalysed by glyoxylate aminotransferase: C5F50_01005.
- Glycine <=> L-Serine. 5,10-Methylenetetrahydrofolate + Glycine + H2O <=> Tetrahydrofolate + L-Serine (R00945, EC 2.1.2.1). Catalysed by glycine hydroxymethyltransferase: C5F50_12605.
- Hydroxypyruvate <=> D-Glycerate. D-Glycerate + NAD+ <=> Hydroxypyruvate + NADH + H+ (R01388, EC 1.1.1.26). Catalysed by glyoxylate reductase: C5F50_03020.
- D-Ribulose 5-phosphate <=> L-3,4-Dihydroxybutan-2-one 4-phosphate. D-Ribulose 5-phosphate <=> L-3,4-Dihydroxybutan-2-one 4-phosphate + Formate (R07281, EC 4.1.99.12). Catalysed by 3,4-dihydroxy 2-butanone 4-phosphate synthase: ribB (C5F50_07115), ribB (C5F50_11735).
- 5-Amino-6-(1-D-ribitylamino)uracil + L-3,4-Dihydroxybutan-2-one 4-phosphate <=> 6,7-Dimethyl-8-(D-ribityl)lumazine. 5-Amino-6-(1-D-ribitylamino)uracil + L-3,4-Dihydroxybutan-2-one 4-phosphate <=> 6,7-Dimethyl-8-(D-ribityl)lumazine + 2 H2O + Orthophosphate (R04457, EC 2.5.1.78). Catalysed by 6,7-dimethyl-8-ribityllumazine synthase: C5F50_07235, C5F50_11730.
- 6,7-Dimethyl-8-(D-ribityl)lumazine <=> Riboflavin. 2 6,7-Dimethyl-8-(D-ribityl)lumazine <=> Riboflavin + 5-Amino-6-(1-D-ribitylamino)uracil (R00066, EC 2.5.1.9). Catalysed by riboflavin synthase: C5F50_11740.
- FMN <=> FAD. ATP + FMN <=> Diphosphate + FAD (R00161, EC 2.7.7.2). Catalysed by FAD synthetase: C5F50_09755.
- 1,4-Dihydroxy-2-naphthoate + all-trans-Polyprenyl diphosphate <=> Demethylmenaquinol. all-trans-Polyprenyl diphosphate + 1,4-Dihydroxy-2-naphthoate <=> Demethylmenaquinol + Diphosphate + CO2 (R10757, EC 2.5.1.74). Catalysed by 1,4-dihydroxy-2-naphthoate polyprenyltransferase: C5F50_07360.
- Demethylmenaquinol <=> Menaquinol. Demethylmenaquinol + S-Adenosyl-L-methionine <=> Menaquinol + S-Adenosyl-L-homocysteine (R09736, EC 2.1.1.163). Catalysed by demethylmenaquinone methyltransferase / 2-methoxy-6-polyprenyl-1,4-benzoquinol methylase: C5F50_03920, C5F50_09835.
- 4-Hydroxy-3-polyprenylbenzoate <=> 2-Polyprenylphenol. 2-Polyprenylphenol + CO2 <=> 4-Hydroxy-3-polyprenylbenzoate (R04985, EC 4.1.1.98). Catalysed by 4-hydroxy-3-polyprenylbenzoate decarboxylase: C5F50_04230; flavin prenyltransferase: C5F50_05800.
- 2-Methoxy-6-all-trans-polyprenyl-1,4-benzoquinol <=> 5-Methoxy-2-methyl-3-(all-trans-polyprenyl)benzene-1,4-diol. S-Adenosyl-L-methionine + 2-Methoxy-6-all-trans-polyprenyl-1,4-benzoquinol <=> S-Adenosyl-L-homocysteine + 5-Methoxy-2-methyl-3-(all-trans-polyprenyl)benzene-1,4-diol (R09737, EC 2.1.1.201). Catalysed by demethylmenaquinone methyltransferase / 2-methoxy-6-polyprenyl-1,4-benzoquinol methylase: C5F50_03920, C5F50_09835.
- D-Fructose 6-phosphate <=> D-Mannose 6-phosphate. D-Mannose 6-phosphate <=> D-Fructose 6-phosphate (R00772, EC 5.3.1.8). Catalysed by mannose-6-phosphate isomerase: C5F50_01080; glucose/mannose-6-phosphate isomerase: C5F50_00950.
- D-Mannose 6-phosphate <=> D-Mannose 1-phosphate (R01818, EC 5.4.2.8). Catalysed by phosphomannomutase / phosphoglucomutase: glmM (C5F50_01430).
- D-Mannose 1-phosphate <=> GDP-mannose. GTP + D-Mannose 1-phosphate <=> Diphosphate + GDP-mannose (R00885, EC 2.7.7.13). Catalysed by mannose-1-phosphate guanylyltransferase: C5F50_03090, C5F50_04150.
- Anthraniloyl-CoA <=> 2-Methylquinolin-4-ol. Anthraniloyl-CoA + 2 Malonyl-CoA <=> 2-Methylquinolin-4-ol + 3 CO2 + 3 CoA (R12049, EC 2.3.1.-). Catalysed by acyl carrier protein: C5F50_00790.
- Indoleglycerol phosphate <=> Indole. Indoleglycerol phosphate <=> Indole + D-Glyceraldehyde 3-phosphate (R02340, EC 4.2.1.20). Catalysed by tryptophan synthase alpha chain: C5F50_06915; tryptophan synthase beta chain: trpB.
- L-Methionine <=> S-Adenosyl-L-methionine. Orthophosphate + Diphosphate + S-Adenosyl-L-methionine <=> ATP + L-Methionine + H2O (R00177, EC 2.5.1.6). Catalysed by S-adenosylmethionine synthetase: C5F50_00425, C5F50_09285.
- 3-Methyl-2-oxobutanoic acid <=> 2-Dehydropantoate. 5,10-Methylenetetrahydrofolate + 3-Methyl-2-oxobutanoic acid + H2O <=> Tetrahydrofolate + 2-Dehydropantoate (R01226, EC 2.1.2.11). Catalysed by 3-methyl-2-oxobutanoate hydroxymethyltransferase: panB (C5F50_12215).
- dTDP-3,4-dioxo-2,6-dideoxy-D-glucose <=> dTDP-4-oxo-2,6-dideoxy-D-glucose. dTDP-3,4-dioxo-2,6-dideoxy-D-glucose + NADPH + H+ <=> dTDP-4-oxo-2,6-dideoxy-D-glucose + NADP+ (R05526, EC 1.1.1.384). Catalysed by dTDP-3,4-didehydro-2,6-dideoxy-alpha-D-glucose 3-reductase: C5F50_00900.
